Triacylglycerol Degradation TG(18:3(9Z,12Z,15Z)/20:1(13Z)/18:1(11Z)) (SMP0013440, PW014304)

Organism: Arabidopsis thaliana
Category: Metabolite Pathway / Metabolic

Description
In higher plants, the primary seed storage reserve is triacylglycerol rather than carbohydrates. Thus, triacylglycerol degradation is an important pathway from which plants obtain energy for growth. First, triacylglycerol lipase, an enzyme localized to the oil body (storage vacuole) membrane, catalyzes the conversion of a triglyceride into a 1,2-diglyceride. Second, the predicted enzyme diglyceride lipase (coloured orange in the image) is theorized to catalyze the conversion of a 1,2-diglyceride iinto a 2-acylglycerol. Third, a 2-acylglycerol is spontaneously converted into a 1-monoglyceride. Fourth, acylhydrolase catalyzes the conversion of a 1-monoglyceride into glycerol. Fifth, glycerol kinase catalyzes the conversion of glycerol into glycerol 3-phosphate. Sixth, glycerol-3-phosphate dehydrogenase (coloured dark green in the image), localized to the mitochondrial inner membrane, catalyzes the conversion of glycerol 3-phosphate into glycerone phosphate.

Proteins
glycerol kinase (NHO1, Q9M8L4); acylhydrolase (DSEL, O49523); glycerol 3-phosphate transporter (?, Z0Z000); glycerol-3-phosphate dehydrogenase (SDP6, Q9SS48); diglyceride lipase (?, Z0Z000); triacylglycerol lipase (SDP1, Q9LZA6)

Metabolites
Adenosine diphosphate; Adenosine triphosphate; Alpha-Linolenic acid; DG(18:3(9Z,12Z,15Z)/20:1(13Z)/0:0); Glycerol; Glycerol 3-phosphate; Glycerone phosphate; Hydrogen Ion; MG(0:0/20:1(13Z)/0:0); MG(20:1(13Z)/0:0/0:0); Paullinic acid; TG(18:3(9Z,12Z,15Z)/20:1(13Z)/18:1(11Z)); Water; an electron-transfer quinone; cis-Vaccenic acid; electron-transfer quinol

Reactions and transport
1. Water + TG(18:3(9Z,12Z,15Z)/20:1(13Z)/18:1(11Z)) => DG(18:3(9Z,12Z,15Z)/20:1(13Z)/0:0) + Hydrogen Ion + cis-Vaccenic acid; catalysed by triacylglycerol lipase (SDP1); EC 3.1.1.3
2. DG(18:3(9Z,12Z,15Z)/20:1(13Z)/0:0) + Water => Alpha-Linolenic acid + Hydrogen Ion + MG(0:0/20:1(13Z)/0:0); catalysed by diglyceride lipase (?); EC 3.1.1.34/3.1.1.79
3. MG(0:0/20:1(13Z)/0:0) => MG(20:1(13Z)/0:0/0:0); spontaneous
4. Water + MG(20:1(13Z)/0:0/0:0) => Glycerol + Paullinic acid + Hydrogen Ion; catalysed by acylhydrolase (DSEL); EC 3.1.1.23
5. Glycerol + Adenosine triphosphate <=> Adenosine diphosphate + Hydrogen Ion + Glycerol 3-phosphate; catalysed by glycerol kinase (NHO1); EC 2.7.1.30
6. Transport: Glycerol 3-phosphate [Cytosol] => Glycerol 3-phosphate [Mitochondrial Inner Membrane]; transporter: glycerol 3-phosphate transporter (?)
7. Glycerol 3-phosphate + an electron-transfer quinone => Glycerone phosphate + electron-transfer quinol; catalysed by glycerol-3-phosphate dehydrogenase (SDP6); EC 1.1.5.3

Linked pathways
diacylglycerol and triacylglycerol biosynthesis via TG(18:3(9Z,12Z,15Z)/20:1(13Z)/18:1(11Z))

References
PMID 22303259, PMID 21477884, PMID 14756771, PMID 12586344, PMID 11130712, PMID 27862469, PMID 11130713